One subsystem of Mus musculus (SchroederLabWSU/ecMMU1868-TPS), a genome-scale metabolic model of Mus musculus: 6163 reactions and 291 genes (part 23 of 36).

3570. Transport of Carnosine (reversible)
   Carnosine [cytoplasm] -> Carnosine [extracellular]

3571. Transport of L-Carnosine by the apical PEPT1 amino acid transporters across the brush border cells of the enterocytes of the intestine and renal cells
   Carnosine [extracellular] + H+ [extracellular] + 32.5709 prot_Q14BA3 [cytoplasm] -> Carnosine [cytoplasm] + H+ [cytoplasm]
   Genes: Slc15a1

3572. Beta-carotene transport via diffusion
   Beta-Carotene [extracellular] -> Beta-Carotene [cytoplasm]

3573. Beta-carotene transport via diffusion (reversible)
   Beta-Carotene [cytoplasm] -> Beta-Carotene [extracellular]

3574. Xenobiotic transport
   (-)-Trans-Carveol [extracellular] -> (-)-Trans-Carveol [cytoplasm]

3575. Xenobiotic transport (reversible)
   (-)-Trans-Carveol [cytoplasm] -> (-)-Trans-Carveol [extracellular]

3576. Transport of N-carbamoyl-L-aspartate
   N-Carbamoyl-L-Aspartate [extracellular] -> N-Carbamoyl-L-Aspartate [cytoplasm]

3577. Transport of N-carbamoyl-L-aspartate (reversible)
   N-Carbamoyl-L-Aspartate [cytoplasm] -> N-Carbamoyl-L-Aspartate [extracellular]

3578. Glucuronidated bile acid excretion (CDCA-24G)
   ATP [cytoplasm] + Chenodeoxycholic acid-24glucuronide, CDCA-24G [cytoplasm] + H2O [cytoplasm] + 0.643202 prot_Q9CVX4 [cytoplasm] -> ADP [cytoplasm] + Chenodeoxycholic acid-24glucuronide, CDCA-24G [extracellular] + H+ [cytoplasm] + Orthophosphate [cytoplasm]
   Genes: Abcc3

3579. Glucuronidated bile acid excretion (CDCA-24G)
   ATP [cytoplasm] + Chenodeoxycholic acid-24glucuronide, CDCA-24G [cytoplasm] + H2O [cytoplasm] + 0.252748 prot_Q9JL39 [cytoplasm] -> ADP [cytoplasm] + Chenodeoxycholic acid-24glucuronide, CDCA-24G [extracellular] + H+ [cytoplasm] + Orthophosphate [cytoplasm]
   Genes: Abcb11

3580. Glucuronidated bile acid excretion (CDCA-24G)
   ATP [cytoplasm] + Chenodeoxycholic acid-24glucuronide, CDCA-24G [cytoplasm] + H2O [cytoplasm] + 0.313668 prot_Q9JL42 [cytoplasm] -> ADP [cytoplasm] + Chenodeoxycholic acid-24glucuronide, CDCA-24G [extracellular] + H+ [cytoplasm] + Orthophosphate [cytoplasm]
   Genes: Abcc2

3581. Glucuronidated bile acid excretion (CDCA-24G)
   ATP [cytoplasm] + Chenodeoxycholic acid-24glucuronide, CDCA-24G [cytoplasm] + H2O [cytoplasm] + 0.520854 prot_A0A0N4SWA2 [cytoplasm] -> ADP [cytoplasm] + Chenodeoxycholic acid-24glucuronide, CDCA-24G [extracellular] + H+ [cytoplasm] + Orthophosphate [cytoplasm]
   Genes: Abcg2

3582. Glucuronidated Compound Transport (CDCA-24G)
   Chenodeoxycholic acid-24glucuronide, CDCA-24G [cytoplasm] -> Chenodeoxycholic acid-24glucuronide, CDCA-24G [endoplasmic_reticulum]

3583. Glucuronidated Compound Transport (CDCA-24G) (reversible)
   Chenodeoxycholic acid-24glucuronide, CDCA-24G [endoplasmic_reticulum] -> Chenodeoxycholic acid-24glucuronide, CDCA-24G [cytoplasm]

3584. Glucuronidated bile acid excretion (CDCA-3G)
   ATP [cytoplasm] + Chenodeoxycholic acid-3glucuronide, CDCA-3G [cytoplasm] + H2O [cytoplasm] + 0.643202 prot_Q9CVX4 [cytoplasm] -> ADP [cytoplasm] + Chenodeoxycholic acid-3glucuronide, CDCA-3G [extracellular] + H+ [cytoplasm] + Orthophosphate [cytoplasm]
   Genes: Abcc3

3585. Glucuronidated bile acid excretion (CDCA-3G)
   ATP [cytoplasm] + Chenodeoxycholic acid-3glucuronide, CDCA-3G [cytoplasm] + H2O [cytoplasm] + 0.252748 prot_Q9JL39 [cytoplasm] -> ADP [cytoplasm] + Chenodeoxycholic acid-3glucuronide, CDCA-3G [extracellular] + H+ [cytoplasm] + Orthophosphate [cytoplasm]
   Genes: Abcb11

3586. Glucuronidated bile acid excretion (CDCA-3G)
   ATP [cytoplasm] + Chenodeoxycholic acid-3glucuronide, CDCA-3G [cytoplasm] + H2O [cytoplasm] + 0.313668 prot_Q9JL42 [cytoplasm] -> ADP [cytoplasm] + Chenodeoxycholic acid-3glucuronide, CDCA-3G [extracellular] + H+ [cytoplasm] + Orthophosphate [cytoplasm]
   Genes: Abcc2

3587. Glucuronidated bile acid excretion (CDCA-3G)
   ATP [cytoplasm] + Chenodeoxycholic acid-3glucuronide, CDCA-3G [cytoplasm] + H2O [cytoplasm] + 0.520854 prot_A0A0N4SWA2 [cytoplasm] -> ADP [cytoplasm] + Chenodeoxycholic acid-3glucuronide, CDCA-3G [extracellular] + H+ [cytoplasm] + Orthophosphate [cytoplasm]
   Genes: Abcg2

3588. Glucuronidated Compound Transport (CDCA-3G)
   Chenodeoxycholic acid-3glucuronide, CDCA-3G [cytoplasm] -> Chenodeoxycholic acid-3glucuronide, CDCA-3G [endoplasmic_reticulum]

3589. Glucuronidated Compound Transport (CDCA-3G) (reversible)
   Chenodeoxycholic acid-3glucuronide, CDCA-3G [endoplasmic_reticulum] -> Chenodeoxycholic acid-3glucuronide, CDCA-3G [cytoplasm]

3590. Transport of Docosahexaenoate
   ATP [cytoplasm] + Cervonic Acid, C22:6 N-3 [cytoplasm] + H2O [cytoplasm] -> ADP [cytoplasm] + Cervonic Acid, C22:6 N-3 [extracellular] + H+ [cytoplasm] + Orthophosphate [cytoplasm]

3591. Fatty acid transport via diffusion
   Cervonic Acid, C22:6 N-3 [extracellular] -> Cervonic Acid, C22:6 N-3 [cytoplasm]

3592. Fatty acid transport via diffusion (reversible)
   Cervonic Acid, C22:6 N-3 [cytoplasm] -> Cervonic Acid, C22:6 N-3 [extracellular]

3593. Fatty acid electroneutral transport (reversible)
   Cervonic Acid, C22:6 N-3 [extracellular] + Sodium [extracellular] + 0.607563 prot_Q4LDG0 [cytoplasm] -> Cervonic Acid, C22:6 N-3 [cytoplasm] + Sodium [cytoplasm]
   Genes: Slc27a5

3594. Fatty acid electroneutral transport
   Cervonic Acid, C22:6 N-3 [cytoplasm] + Sodium [cytoplasm] + 0.607563 prot_Q4LDG0 [cytoplasm] -> Cervonic Acid, C22:6 N-3 [extracellular] + Sodium [extracellular]
   Genes: Slc27a5

3595. Fatty acid electroneutral transport (reversible)
   Cervonic Acid, C22:6 N-3 [extracellular] + Sodium [extracellular] + 0.561479 prot_O35488 [cytoplasm] -> Cervonic Acid, C22:6 N-3 [cytoplasm] + Sodium [cytoplasm]
   Genes: Slc27a2

3596. Fatty acid electroneutral transport
   Cervonic Acid, C22:6 N-3 [cytoplasm] + Sodium [cytoplasm] + 0.561479 prot_O35488 [cytoplasm] -> Cervonic Acid, C22:6 N-3 [extracellular] + Sodium [extracellular]
   Genes: Slc27a2

3597. Assumed Passive Diffusion into Extracellular Space
   Malonic Dialdehyde [cytoplasm] -> Malonic Dialdehyde [extracellular]

3598. Assumed Passive Diffusion into Extracellular Space (reversible)
   Malonic Dialdehyde [extracellular] -> Malonic Dialdehyde [cytoplasm]

3599. Transport of 12S-HHT, FATP
   (12S)-12-hydroxyheptadeca-5,8,10-trienoic acid (12S-HHT) [cytoplasm] + ATP [cytoplasm] + H2O [cytoplasm] -> (12S)-12-hydroxyheptadeca-5,8,10-trienoic acid (12S-HHT) [extracellular] + ADP [cytoplasm] + H+ [cytoplasm] + Orthophosphate [cytoplasm]

3600. Transport of 12S-HHT by Diffusion
   (12S)-12-hydroxyheptadeca-5,8,10-trienoic acid (12S-HHT) [extracellular] -> (12S)-12-hydroxyheptadeca-5,8,10-trienoic acid (12S-HHT) [cytoplasm]

3601. Transport of 5-S-Cysteinyldopa
   5-S-Cysteinyldopa [cytoplasm] -> 5-S-Cysteinyldopa [extracellular]

3602. Transport of 5-S-Cysteinyldopa (reversible)
   5-S-Cysteinyldopa [extracellular] -> 5-S-Cysteinyldopa [cytoplasm]

3603. Active Transport of 8-Dehydrocholesterol
   8-Dehydrocholesterol [cytoplasm] + ATP [cytoplasm] + H2O [cytoplasm] -> 8-Dehydrocholesterol [extracellular] + ADP [cytoplasm] + H+ [cytoplasm] + Orthophosphate [cytoplasm]

3604. Transport of 8-Dehydrocholesterol, Diffusion (reversible)
   8-Dehydrocholesterol [extracellular] -> 8-Dehydrocholesterol [cytoplasm]

3605. Transport of 8-Dehydrocholesterol, Diffusion
   8-Dehydrocholesterol [cytoplasm] -> 8-Dehydrocholesterol [extracellular]

3606. Transport of HomocysteineThiolactone
   Homocysteine Thiolactone [cytoplasm] -> Homocysteine Thiolactone [extracellular]

3607. Transport of HomocysteineThiolactone (reversible)
   Homocysteine Thiolactone [extracellular] -> Homocysteine Thiolactone [cytoplasm]

3608. Transport of N-Acetyl-L-Asparagine
   N-Acetyl-L-Asparagine [cytoplasm] -> N-Acetyl-L-Asparagine [extracellular]

3609. Transport of N-Acetyl-L-Asparagine (reversible)
   N-Acetyl-L-Asparagine [extracellular] -> N-Acetyl-L-Asparagine [cytoplasm]

3610. Transport of 9-Cis-Retinoate
   9-Cis-Retinoate [cytoplasm] -> 9-Cis-Retinoate [extracellular]

3611. Transport of 9-Cis-Retinoate (reversible)
   9-Cis-Retinoate [extracellular] -> 9-Cis-Retinoate [cytoplasm]

3612. Transport for Beta-Hydroxy-Beta-Methylbutyrate
   Beta-Hydroxy-Beta-Methylbutyrate [cytoplasm] -> Beta-Hydroxy-Beta-Methylbutyrate [extracellular]

3613. Transport for Beta-Hydroxy-Beta-Methylbutyrate (reversible)
   Beta-Hydroxy-Beta-Methylbutyrate [extracellular] -> Beta-Hydroxy-Beta-Methylbutyrate [cytoplasm]

3614. Transport of 6, 7-Dihydroxy-1, 2, 3, 4-Tetrahydroisoquinoline
   6,7-Dihydroxy-1,2,3,4-Tetrahydroisoquinoline [cytoplasm] -> 6,7-Dihydroxy-1,2,3,4-Tetrahydroisoquinoline [extracellular]

3615. Transport of 6, 7-Dihydroxy-1, 2, 3, 4-Tetrahydroisoquinoline (reversible)
   6,7-Dihydroxy-1,2,3,4-Tetrahydroisoquinoline [extracellular] -> 6,7-Dihydroxy-1,2,3,4-Tetrahydroisoquinoline [cytoplasm]

3616. Transport of 11-Cis-Eicosenoate, Active
   11-Cis-Eicosenoate [extracellular] + ATP [cytoplasm] + H2O [cytoplasm] + 161.885 prot_Q3TN26 [cytoplasm] -> 11-Cis-Eicosenoate [cytoplasm] + ADP [cytoplasm] + H+ [cytoplasm] + Orthophosphate [cytoplasm]
   Genes: Slc27a1

3617. Transport of 11-Cis-Eicosenoate
   11-Cis-Eicosenoate [cytoplasm] + ATP [cytoplasm] + H2O [cytoplasm] -> 11-Cis-Eicosenoate [extracellular] + ADP [cytoplasm] + H+ [cytoplasm] + Orthophosphate [cytoplasm]

3618. Transport of 11-Cis-Eicosenoate, Active
   11-Cis-Eicosenoate [extracellular] + ATP [cytoplasm] + H2O [cytoplasm] + 8.04092 prot_O35488 [cytoplasm] -> 11-Cis-Eicosenoate [cytoplasm] + ADP [cytoplasm] + H+ [cytoplasm] + Orthophosphate [cytoplasm]
   Genes: Slc27a2

3619. Transport of 11-Cis-Eicosenoate, Active
   11-Cis-Eicosenoate [extracellular] + ATP [cytoplasm] + H2O [cytoplasm] + 8.87043 prot_O88561 [cytoplasm] -> 11-Cis-Eicosenoate [cytoplasm] + ADP [cytoplasm] + H+ [cytoplasm] + Orthophosphate [cytoplasm]
   Genes: Slc27a3

3620. Transport of 11-Cis-Eicosenoate, Active
   11-Cis-Eicosenoate [extracellular] + ATP [cytoplasm] + H2O [cytoplasm] + 2.29291 prot_Q91VE0 [cytoplasm] -> 11-Cis-Eicosenoate [cytoplasm] + ADP [cytoplasm] + H+ [cytoplasm] + Orthophosphate [cytoplasm]
   Genes: Slc27a4

3621. Transport of 11-Cis-Eicosenoate, Active
   11-Cis-Eicosenoate [extracellular] + ATP [cytoplasm] + H2O [cytoplasm] + 263.277 prot_Q4LDG0 [cytoplasm] -> 11-Cis-Eicosenoate [cytoplasm] + ADP [cytoplasm] + H+ [cytoplasm] + Orthophosphate [cytoplasm]
   Genes: Slc27a5

3622. Transport of 11-Cis-Eicosenoate, Active
   11-Cis-Eicosenoate [extracellular] + ATP [cytoplasm] + H2O [cytoplasm] + 1.59683 prot_E9Q9W4 [cytoplasm] -> 11-Cis-Eicosenoate [cytoplasm] + ADP [cytoplasm] + H+ [cytoplasm] + Orthophosphate [cytoplasm]
   Genes: Slc27a6

3623. HMR 0292
   11-Cis-Eicosenoate [extracellular] + 1.59683 prot_E9Q9W4 [cytoplasm] -> 11-Cis-Eicosenoate [cytoplasm]
   Genes: Slc27a6

3624. HMR 0292
   11-Cis-Eicosenoate [extracellular] + 2.29291 prot_Q91VE0 [cytoplasm] -> 11-Cis-Eicosenoate [cytoplasm]
   Genes: Slc27a4

3625. HMR 0292
   11-Cis-Eicosenoate [extracellular] + 18.8384 prot_P51162 [cytoplasm] -> 11-Cis-Eicosenoate [cytoplasm]
   Genes: Fabp6

3626. HMR 0292
   11-Cis-Eicosenoate [extracellular] + 0.640948 prot_Q542H7 [cytoplasm] -> 11-Cis-Eicosenoate [cytoplasm]
   Genes: Fabp4

3627. HMR 0292
   11-Cis-Eicosenoate [extracellular] + 1.31418 prot_Q9DAK4 [cytoplasm] -> 11-Cis-Eicosenoate [cytoplasm]
   Genes: Fabp12

3628. HMR 0292
   11-Cis-Eicosenoate [extracellular] + 0.0661429 prot_A0A0A6YXB9 [cytoplasm] -> 11-Cis-Eicosenoate [cytoplasm]
   Genes: Fabp9

3629. HMR 0292
   11-Cis-Eicosenoate [extracellular] + 24.8274 prot_Q5EBJ0 [cytoplasm] -> 11-Cis-Eicosenoate [cytoplasm]
   Genes: Fabp3

3630. HMR 0292
   11-Cis-Eicosenoate [extracellular] + 161.885 prot_Q3TN26 [cytoplasm] -> 11-Cis-Eicosenoate [cytoplasm]
   Genes: Slc27a1

3631. HMR 0292
   11-Cis-Eicosenoate [extracellular] + 12.3719 prot_A0A0G2JFB7 [cytoplasm] -> 11-Cis-Eicosenoate [cytoplasm]
   Genes: Cd36

3632. HMR 0292
   11-Cis-Eicosenoate [extracellular] + 8.87043 prot_O88561 [cytoplasm] -> 11-Cis-Eicosenoate [cytoplasm]
   Genes: Slc27a3

3633. HMR 0292
   11-Cis-Eicosenoate [extracellular] + 0.0133419 prot_P55050 [cytoplasm] -> 11-Cis-Eicosenoate [cytoplasm]
   Genes: Fabp2

3634. HMR 0292
   11-Cis-Eicosenoate [extracellular] + 0.826436 prot_P12710 [cytoplasm] -> 11-Cis-Eicosenoate [cytoplasm]
   Genes: Fabp1

3635. HMR 0292
   11-Cis-Eicosenoate [extracellular] + 17.0792 prot_E9Q0H6 [cytoplasm] -> 11-Cis-Eicosenoate [cytoplasm]
   Genes: Fabp7

3636. HMR 0292
   11-Cis-Eicosenoate [extracellular] + 14.8688 prot_Q3TLH6 [cytoplasm] -> 11-Cis-Eicosenoate [cytoplasm]
   Genes: Fabp5

3637. Ce2512Te
   13-Docosenoate [cytoplasm] -> 13-Docosenoate [extracellular]

3638. Ce2512Te (reversible)
   13-Docosenoate [extracellular] -> 13-Docosenoate [cytoplasm]

3639. HMR 0321
   ATP [cytoplasm] + 13-Docosenoate [cytoplasm] + H2O [cytoplasm] + 76.2318 prot_Q8BPY1 [cytoplasm] -> ADP [cytoplasm] + 13-Docosenoate [extracellular] + H+ [cytoplasm] + Orthophosphate [cytoplasm]
   Genes: Abca1

3640. Transport of 15-Tetracosenoate, Active Transport
   ATP [cytoplasm] + H2O [cytoplasm] + Nervonic Acid [cytoplasm] -> ADP [cytoplasm] + H+ [cytoplasm] + Nervonic Acid [extracellular] + Orthophosphate [cytoplasm]

3641. Fatty acid electroneutral transport (reversible)
   Sodium [extracellular] + Nervonic Acid [extracellular] + 250.8 prot_Q4LDG0 [cytoplasm] -> Sodium [cytoplasm] + Nervonic Acid [cytoplasm]
   Genes: Slc27a5

3642. Fatty acid electroneutral transport
   Sodium [cytoplasm] + Nervonic Acid [cytoplasm] + 250.8 prot_Q4LDG0 [cytoplasm] -> Sodium [extracellular] + Nervonic Acid [extracellular]
   Genes: Slc27a5

3643. Fatty acid electroneutral transport (reversible)
   Sodium [extracellular] + Nervonic Acid [extracellular] + 8.05748 prot_O35488 [cytoplasm] -> Sodium [cytoplasm] + Nervonic Acid [cytoplasm]
   Genes: Slc27a2

3644. Fatty acid electroneutral transport
   Sodium [cytoplasm] + Nervonic Acid [cytoplasm] + 8.05748 prot_O35488 [cytoplasm] -> Sodium [extracellular] + Nervonic Acid [extracellular]
   Genes: Slc27a2

3645. Transport of 15-Tetracosenoate, Diffusion
   ATP [cytoplasm] + H2O [cytoplasm] + Nervonic Acid [extracellular] + 159.739 prot_Q3TN26 [cytoplasm] -> ADP [cytoplasm] + H+ [cytoplasm] + Nervonic Acid [cytoplasm] + Orthophosphate [cytoplasm]
   Genes: Slc27a1

3646. Fatty acid transport via diffusion (reversible)
   Nervonic Acid [cytoplasm] -> Nervonic Acid [extracellular]

3647. Transport of 15-Tetracosenoate, Diffusion
   ATP [cytoplasm] + H2O [cytoplasm] + Nervonic Acid [extracellular] + 8.05748 prot_O35488 [cytoplasm] -> ADP [cytoplasm] + H+ [cytoplasm] + Nervonic Acid [cytoplasm] + Orthophosphate [cytoplasm]
   Genes: Slc27a2

3648. Transport of 15-Tetracosenoate, Diffusion
   ATP [cytoplasm] + H2O [cytoplasm] + Nervonic Acid [extracellular] + 9.00602 prot_O88561 [cytoplasm] -> ADP [cytoplasm] + H+ [cytoplasm] + Nervonic Acid [cytoplasm] + Orthophosphate [cytoplasm]
   Genes: Slc27a3

3649. Transport of 15-Tetracosenoate, Diffusion
   ATP [cytoplasm] + H2O [cytoplasm] + Nervonic Acid [extracellular] + 2.27948 prot_Q91VE0 [cytoplasm] -> ADP [cytoplasm] + H+ [cytoplasm] + Nervonic Acid [cytoplasm] + Orthophosphate [cytoplasm]
   Genes: Slc27a4

3650. Transport of 15-Tetracosenoate, Diffusion
   ATP [cytoplasm] + H2O [cytoplasm] + Nervonic Acid [extracellular] + 250.8 prot_Q4LDG0 [cytoplasm] -> ADP [cytoplasm] + H+ [cytoplasm] + Nervonic Acid [cytoplasm] + Orthophosphate [cytoplasm]
   Genes: Slc27a5

3651. Transport of 15-Tetracosenoate, Diffusion
   ATP [cytoplasm] + H2O [cytoplasm] + Nervonic Acid [extracellular] + 1.58286 prot_E9Q9W4 [cytoplasm] -> ADP [cytoplasm] + H+ [cytoplasm] + Nervonic Acid [cytoplasm] + Orthophosphate [cytoplasm]
   Genes: Slc27a6

3652. Fatty acid transport via diffusion
   Nervonic Acid [extracellular] -> Nervonic Acid [cytoplasm]

3653. Transport of 15-Hydroxy- (8Z, 11Z, 13E)-Eicosatrienoate, Active
   15-Hydroxy-(8Z,11Z,13E)-Eicosatrienoate [extracellular] + ATP [cytoplasm] + H2O [cytoplasm] + 3.70538 prot_Q3TN26 [cytoplasm] -> 15-Hydroxy-(8Z,11Z,13E)-Eicosatrienoate [cytoplasm] + ADP [cytoplasm] + H+ [cytoplasm] + Orthophosphate [cytoplasm]
   Genes: Slc27a1

3654. Transport of 15-Hydroxy- (8Z, 11Z, 13E)-Eicosatrienoate, Active Transport
   15-Hydroxy-(8Z,11Z,13E)-Eicosatrienoate [cytoplasm] + ATP [cytoplasm] + H2O [cytoplasm] -> 15-Hydroxy-(8Z,11Z,13E)-Eicosatrienoate [extracellular] + ADP [cytoplasm] + H+ [cytoplasm] + Orthophosphate [cytoplasm]

3655. Transport of 15-Hydroxy- (8Z, 11Z, 13E)-Eicosatrienoate, Active
   15-Hydroxy-(8Z,11Z,13E)-Eicosatrienoate [extracellular] + ATP [cytoplasm] + H2O [cytoplasm] + 4.06761 prot_O35488 [cytoplasm] -> 15-Hydroxy-(8Z,11Z,13E)-Eicosatrienoate [cytoplasm] + ADP [cytoplasm] + H+ [cytoplasm] + Orthophosphate [cytoplasm]
   Genes: Slc27a2

3656. Transport of 15-Hydroxy- (8Z, 11Z, 13E)-Eicosatrienoate, Active
   15-Hydroxy-(8Z,11Z,13E)-Eicosatrienoate [extracellular] + ATP [cytoplasm] + H2O [cytoplasm] + 16.2196 prot_O88561 [cytoplasm] -> 15-Hydroxy-(8Z,11Z,13E)-Eicosatrienoate [cytoplasm] + ADP [cytoplasm] + H+ [cytoplasm] + Orthophosphate [cytoplasm]
   Genes: Slc27a3

3657. Transport of 15-Hydroxy- (8Z, 11Z, 13E)-Eicosatrienoate, Active
   15-Hydroxy-(8Z,11Z,13E)-Eicosatrienoate [extracellular] + ATP [cytoplasm] + H2O [cytoplasm] + 0.295858 prot_Q91VE0 [cytoplasm] -> 15-Hydroxy-(8Z,11Z,13E)-Eicosatrienoate [cytoplasm] + ADP [cytoplasm] + H+ [cytoplasm] + Orthophosphate [cytoplasm]
   Genes: Slc27a4

3658. Transport of 15-Hydroxy- (8Z, 11Z, 13E)-Eicosatrienoate, Active
   15-Hydroxy-(8Z,11Z,13E)-Eicosatrienoate [extracellular] + ATP [cytoplasm] + H2O [cytoplasm] + 11.2199 prot_Q4LDG0 [cytoplasm] -> 15-Hydroxy-(8Z,11Z,13E)-Eicosatrienoate [cytoplasm] + ADP [cytoplasm] + H+ [cytoplasm] + Orthophosphate [cytoplasm]
   Genes: Slc27a5

3659. Transport of 15-Hydroxy- (8Z, 11Z, 13E)-Eicosatrienoate, Active
   15-Hydroxy-(8Z,11Z,13E)-Eicosatrienoate [extracellular] + ATP [cytoplasm] + H2O [cytoplasm] + 0.246163 prot_E9Q9W4 [cytoplasm] -> 15-Hydroxy-(8Z,11Z,13E)-Eicosatrienoate [cytoplasm] + ADP [cytoplasm] + H+ [cytoplasm] + Orthophosphate [cytoplasm]
   Genes: Slc27a6

3660. Transport by Ent1/Ent2 into Extracellular Space
   Quinonoid Dihydrobiopterin [extracellular] + 1.70445 prot_A0A494BAC3 [cytoplasm] -> Quinonoid Dihydrobiopterin [cytoplasm]
   Genes: Slc29a2

3661. Transport by Ent1/Ent2 into Extracellular Space (reversible)
   Quinonoid Dihydrobiopterin [cytoplasm] + 1.70445 prot_A0A494BAC3 [cytoplasm] -> Quinonoid Dihydrobiopterin [extracellular]
   Genes: Slc29a2

3662. Transport by Ent1/Ent2 into Extracellular Space
   Quinonoid Dihydrobiopterin [extracellular] + 6.9982 prot_A8VP81 [cytoplasm] -> Quinonoid Dihydrobiopterin [cytoplasm]
   Genes: Slc29a1

3663. Transport by Ent1/Ent2 into Extracellular Space (reversible)
   Quinonoid Dihydrobiopterin [cytoplasm] + 6.9982 prot_A8VP81 [cytoplasm] -> Quinonoid Dihydrobiopterin [extracellular]
   Genes: Slc29a1

3664. Transport of O-Methylhippurate, Extracellular
   O-Methylhippurate [cytoplasm] -> O-Methylhippurate [extracellular]

3665. Transport of O-Methylhippurate, Extracellular (reversible)
   O-Methylhippurate [extracellular] -> O-Methylhippurate [cytoplasm]

3666. Transport of Cis, Cis-11, 14-Eicosadienoyl Coenzyme A, Active Transport
   ATP [cytoplasm] + Cis,Cis-11,14-Eicosadienoic Acid [cytoplasm] + H2O [cytoplasm] -> ADP [cytoplasm] + Cis,Cis-11,14-Eicosadienoic Acid [extracellular] + H+ [cytoplasm] + Orthophosphate [cytoplasm]

3667. Transport of Cis, Cis-11, 14-Eicosadienoyl Coenzyme A, Diffusion (reversible)
   Cis,Cis-11,14-Eicosadienoic Acid [extracellular] -> Cis,Cis-11,14-Eicosadienoic Acid [cytoplasm]

3668. Transport of Cis, Cis-11, 14-Eicosadienoyl Coenzyme A, Diffusion
   Cis,Cis-11,14-Eicosadienoic Acid [cytoplasm] -> Cis,Cis-11,14-Eicosadienoic Acid [extracellular]

3669. Transport by Pmat Transporter into Extracellular Space
   N-Methylsalsolinol [cytoplasm] + H+ [cytoplasm] + 37.7158 prot_Q8R139 [cytoplasm] -> N-Methylsalsolinol [extracellular] + H+ [extracellular]
   Genes: Slc29a4

3670. Facilitated Diffusion Through Uniport Oct2 into Extracellular Space (reversible)
   N-Methylsalsolinol [extracellular] + 13.915 prot_O70577 [cytoplasm] -> N-Methylsalsolinol [cytoplasm]
   Genes: Slc22a2

3671. Facilitated Diffusion Through Uniport Oct2 into Extracellular Space
   N-Methylsalsolinol [cytoplasm] + 13.915 prot_O70577 [cytoplasm] -> N-Methylsalsolinol [extracellular]
   Genes: Slc22a2

3672. Transport by Pmat Transporter into Extracellular Space (reversible)
   N-Methylsalsolinol [extracellular] + H+ [extracellular] + 37.7158 prot_Q8R139 [cytoplasm] -> N-Methylsalsolinol [cytoplasm] + H+ [cytoplasm]
   Genes: Slc29a4

3673. Transport of 6, 7-Dihydroxy-1, 2, 3, 4-Tetrahydroisoquinoline
   1,2-Dehydrosalsolinol [cytoplasm] -> 1,2-Dehydrosalsolinol [extracellular]

3674. Transport of 6, 7-Dihydroxy-1, 2, 3, 4-Tetrahydroisoquinoline (reversible)
   1,2-Dehydrosalsolinol [extracellular] -> 1,2-Dehydrosalsolinol [cytoplasm]

3675. Peroxynitrite Diffusion, Cytosol
   Peroxynitrite [cytoplasm] -> Peroxynitrite [extracellular]

3676. Peroxynitrite Diffusion, Cytosol (reversible)
   Peroxynitrite [extracellular] -> Peroxynitrite [cytoplasm]

3677. Transport of Androsterone Sulfate
   Androsterone Sulfate [cytoplasm] -> Androsterone Sulfate [extracellular]

3678. Transport of Androsterone Sulfate (reversible)
   Androsterone Sulfate [extracellular] -> Androsterone Sulfate [cytoplasm]

3679. 5-Methoxytryptophol Transport, Cytosol
   5-Methoxytryptophol [cytoplasm] + 12.8763 prot_O88909 [cytoplasm] -> 5-Methoxytryptophol [extracellular]
   Genes: Slc22a8

3680. 5-Methoxytryptophol Transport, Cytosol (reversible)
   5-Methoxytryptophol [extracellular] + 12.8763 prot_O88909 [cytoplasm] -> 5-Methoxytryptophol [cytoplasm]
   Genes: Slc22a8

3681. 5-Methoxytryptophol Transport, Cytosol
   5-Methoxytryptophol [cytoplasm] + 105.978 prot_Q8VC69 [cytoplasm] -> 5-Methoxytryptophol [extracellular]
   Genes: Slc22a6

3682. 5-Methoxytryptophol Transport, Cytosol (reversible)
   5-Methoxytryptophol [extracellular] + 105.978 prot_Q8VC69 [cytoplasm] -> 5-Methoxytryptophol [cytoplasm]
   Genes: Slc22a6

3683. Transport of 15(S)-HEPE, Active Transport
   15(S)-(15R)-15-Hydroxyeicosa-5Z,8Z,11Z,13E,17Z-Pentaenoate [cytoplasm] + ATP [cytoplasm] + H2O [cytoplasm] -> 15(S)-(15R)-15-Hydroxyeicosa-5Z,8Z,11Z,13E,17Z-Pentaenoate [extracellular] + ADP [cytoplasm] + H+ [cytoplasm] + Orthophosphate [cytoplasm]

3684. Transport of 15(S)-HEPE, Diffusion
   15(S)-(15R)-15-Hydroxyeicosa-5Z,8Z,11Z,13E,17Z-Pentaenoate [extracellular] -> 15(S)-(15R)-15-Hydroxyeicosa-5Z,8Z,11Z,13E,17Z-Pentaenoate [cytoplasm]

3685. Transport of 14, 15-DIHETE, Active Transport
   14,15-Dihete [cytoplasm] + ATP [cytoplasm] + H2O [cytoplasm] -> 14,15-Dihete [extracellular] + ADP [cytoplasm] + H+ [cytoplasm] + Orthophosphate [cytoplasm]

3686. Transport of 14, 15-DIHETE, Diffusion
   14,15-Dihete [extracellular] -> 14,15-Dihete [cytoplasm]

3687. Hydrolysis of Cholesterol Ester by Cholesterol Esterase
   0.0001 Pooled cholesterol ester [extracellular] + H2O [extracellular] + 1.35636 prot_Q3TEL5 [cytoplasm] -> 0.0001 Total fatty acid [extracellular] + Cholesterol [extracellular] + H+ [extracellular]
   Genes: Lipa

3688. RTOTAL transport
   0.0001 Total fatty acid [extracellular] -> 0.0001 Total fatty acid [cytoplasm]

3689. RTOTAL transport (reversible)
   0.0001 Total fatty acid [cytoplasm] -> 0.0001 Total fatty acid [extracellular]

3690. Transport of Choline Phosphate
   Choline Phosphate [extracellular] -> Choline Phosphate [cytoplasm]

3691. Transport of Choline Phosphate (reversible)
   Choline Phosphate [cytoplasm] -> Choline Phosphate [extracellular]

3692. Citrate reversible transport via symport
   Citrate [extracellular] + H+ [extracellular] -> Citrate [cytoplasm] + H+ [cytoplasm]

3693. Citrate reversible transport via symport (reversible)
   Citrate [cytoplasm] + H+ [cytoplasm] -> Citrate [extracellular] + H+ [extracellular]

3694. Citrate transport via sodium symport
   Citrate [extracellular] + Sodium [extracellular] + 0.0811782 prot_F6VVY4 [cytoplasm] -> Citrate [cytoplasm] + Sodium [cytoplasm]
   Genes: Slc25a1

3695. Citrate transport via sodium symport (reversible)
   Citrate [cytoplasm] + 2 Sodium [cytoplasm] + 2.08908 prot_Q9ES88 [cytoplasm] -> Citrate [extracellular] + 2 Sodium [extracellular]
   Genes: Slc13a2

3696. Citrate transport via sodium symport
   Citrate [extracellular] + Sodium [extracellular] + 5.10705 prot_Q67BT3 [cytoplasm] -> Citrate [cytoplasm] + Sodium [cytoplasm]
   Genes: Slc13a5

3697. Citrate transport via sodium symport (reversible)
   Citrate [cytoplasm] + 4 Sodium [cytoplasm] + 5.10705 prot_Q67BT3 [cytoplasm] -> Citrate [extracellular] + 4 Sodium [extracellular]
   Genes: Slc13a5

3698. Citrate transport via sodium symport
   Citrate [extracellular] + 2 Sodium [extracellular] + 2.08908 prot_Q9ES88 [cytoplasm] -> Citrate [cytoplasm] + 2 Sodium [cytoplasm]
   Genes: Slc13a2

3699. Citrate transport via sodium symport (1:3)
   Citrate [extracellular] + 3 Sodium [extracellular] + 0.196184 prot_A0A1D5RMA4 [cytoplasm] -> Citrate [cytoplasm] + 3 Sodium [cytoplasm]
   Genes: Slc7a6

3700. Citrate transport via sodium symport (1:3)
   Citrate [extracellular] + 3 Sodium [extracellular] + 6.87306 prot_Q91Y63 [cytoplasm] -> Citrate [cytoplasm] + 3 Sodium [cytoplasm]
   Genes: Slc13a3

3701. Citrate transport via sodium symport
   Citrate [extracellular] + 4 Sodium [extracellular] + 5.10705 prot_Q67BT3 [cytoplasm] -> Citrate [cytoplasm] + 4 Sodium [cytoplasm]
   Genes: Slc13a5

3702. Fatty acid transport via diffusion
   Docosapentaenoic Acid [extracellular] -> Docosapentaenoic Acid [cytoplasm]

3703. Fatty acid transport via diffusion (reversible)
   Docosapentaenoic Acid [cytoplasm] -> Docosapentaenoic Acid [extracellular]

3704. HMR 0367
   ATP [cytoplasm] + Docosapentaenoic Acid [cytoplasm] + H2O [cytoplasm] + 17.566 prot_Q8BPY1 [cytoplasm] -> ADP [cytoplasm] + Docosapentaenoic Acid [extracellular] + H+ [cytoplasm] + Orthophosphate [cytoplasm]
   Genes: Abca1

3705. Transport of Cocaine
   Cocaine [extracellular] -> Cocaine [cytoplasm]

3706. Transport of Cocaine (reversible)
   Cocaine [cytoplasm] -> Cocaine [extracellular]

3707. Extracellular Transport of Cortisone
   Cortisone [cytoplasm] -> Cortisone [extracellular]

3708. Extracellular Transport of Cortisone (reversible)
   Cortisone [extracellular] -> Cortisone [cytoplasm]

3709. Xenobiotic transport
   Coumarin [extracellular] -> Coumarin [cytoplasm]

3710. Xenobiotic transport (reversible)
   Coumarin [cytoplasm] -> Coumarin [extracellular]

3711. CO transporter via diffusion
   Carbon Monoxide [cytoplasm] -> Carbon Monoxide [extracellular]

3712. CO transporter via diffusion (reversible)
   Carbon Monoxide [extracellular] -> Carbon Monoxide [cytoplasm]

3713. CREATt4 LPAREN 2 RPAREN r
   Creatine [extracellular] + 2 Sodium [extracellular] + 106.868 prot_B2LHN0 [cytoplasm] -> Creatine [cytoplasm] + 2 Sodium [cytoplasm]
   Genes: Slc6a8

3714. CREATt4 LPAREN 2 RPAREN r (reversible)
   Creatine [cytoplasm] + 2 Sodium [cytoplasm] + 106.868 prot_B2LHN0 [cytoplasm] -> Creatine [extracellular] + 2 Sodium [extracellular]
   Genes: Slc6a8

3715. Neurotransmitter:Sodium Symporter (NSS) TCDB:2.A.22.3.4 (reversible)
   Creatine [extracellular] + 106.868 prot_B2LHN0 [cytoplasm] -> Creatine [cytoplasm]
   Genes: Slc6a8

3716. Neurotransmitter:Sodium Symporter (NSS) TCDB:2.A.22.3.4
   Creatine [cytoplasm] + 106.868 prot_B2LHN0 [cytoplasm] -> Creatine [extracellular]
   Genes: Slc6a8

3717. Crmp hs transport
   Ceramide 1-Phosphate [cytoplasm] -> Ceramide 1-Phosphate [extracellular]

3718. Crmp hs transport (reversible)
   Ceramide 1-Phosphate [extracellular] -> Ceramide 1-Phosphate [cytoplasm]

3719. Transport of Creatinine
   Creatinine [extracellular] -> Creatinine [cytoplasm]

3720. Transport of Creatinine (reversible)
   Creatinine [cytoplasm] -> Creatinine [extracellular]

3721. HMR 9619
   Creatinine [extracellular] + H+ [extracellular] + 7.30245 prot_Q8K0H1 [cytoplasm] -> Creatinine [cytoplasm] + H+ [cytoplasm]
   Genes: Slc47a1

3722. HMR 9619
   Creatinine [extracellular] + H+ [extracellular] + 0.348105 prot_Q3V050 [cytoplasm] -> Creatinine [cytoplasm] + H+ [cytoplasm]
   Genes: Slc47a2

3723. Cortisol transport
   Cortisol [extracellular] -> Cortisol [cytoplasm]

3724. Cortisol transport (reversible)
   Cortisol [cytoplasm] -> Cortisol [extracellular]

3725. Corticosterone transport
   Corticosterone [extracellular] -> Corticosterone [cytoplasm]

3726. Corticosterone transport (reversible)
   Corticosterone [cytoplasm] -> Corticosterone [extracellular]

3727. Cytosine transport via facilated diffusion
   Cytosine [extracellular] + 0.354786 prot_A0A494BAC3 [cytoplasm] -> Cytosine [cytoplasm]
   Genes: Slc29a2

3728. Cytosine transport via facilated diffusion (reversible)
   Cytosine [cytoplasm] + 0.354786 prot_A0A494BAC3 [cytoplasm] -> Cytosine [extracellular]
   Genes: Slc29a2

3729. Cyanide transport via diffusion (extracellular to cytosol)
   Hydrogen Cyanide [extracellular] -> Hydrogen Cyanide [cytoplasm]

3730. Cyanide transport via diffusion (extracellular to cytosol) (reversible)
   Hydrogen Cyanide [cytoplasm] -> Hydrogen Cyanide [extracellular]

3731. Transport of CysAsnMet, Extracellular
   Cystyl-Asparaginyl-Methionine [extracellular] + H+ [extracellular] + 2.35179 prot_Q14BA3 [cytoplasm] -> Cystyl-Asparaginyl-Methionine [cytoplasm] + H+ [cytoplasm]
   Genes: Slc15a1

3732. Transport of CysAsnMet, Extracellular (reversible)
   Cystyl-Asparaginyl-Methionine [cytoplasm] + H+ [cytoplasm] + 2.35179 prot_Q14BA3 [cytoplasm] -> Cystyl-Asparaginyl-Methionine [extracellular] + H+ [extracellular]
   Genes: Slc15a1

3733. Transport of CysAsnMet, Extracellular
   Cystyl-Asparaginyl-Methionine [extracellular] + H+ [extracellular] + 0.812818 prot_Q8VEK9 [cytoplasm] -> Cystyl-Asparaginyl-Methionine [cytoplasm] + H+ [cytoplasm]
   Genes: Slc15a2

3734. Transport of CysAsnMet, Extracellular (reversible)
   Cystyl-Asparaginyl-Methionine [cytoplasm] + H+ [cytoplasm] + 0.812818 prot_Q8VEK9 [cytoplasm] -> Cystyl-Asparaginyl-Methionine [extracellular] + H+ [extracellular]
   Genes: Slc15a2

3735. Transport of CysAspPhe, Extracellular
   Cystyl-Aspartyl-Phenylalanine [extracellular] + H+ [extracellular] + 2.35179 prot_Q14BA3 [cytoplasm] -> Cystyl-Aspartyl-Phenylalanine [cytoplasm] + H+ [cytoplasm]
   Genes: Slc15a1

3736. Transport of CysAspPhe, Extracellular (reversible)
   Cystyl-Aspartyl-Phenylalanine [cytoplasm] + H+ [cytoplasm] + 2.35179 prot_Q14BA3 [cytoplasm] -> Cystyl-Aspartyl-Phenylalanine [extracellular] + H+ [extracellular]
   Genes: Slc15a1

3737. Transport of CysAspPhe, Extracellular
   Cystyl-Aspartyl-Phenylalanine [extracellular] + H+ [extracellular] + 0.812818 prot_Q8VEK9 [cytoplasm] -> Cystyl-Aspartyl-Phenylalanine [cytoplasm] + H+ [cytoplasm]
   Genes: Slc15a2

3738. Transport of CysAspPhe, Extracellular (reversible)
   Cystyl-Aspartyl-Phenylalanine [cytoplasm] + H+ [cytoplasm] + 0.812818 prot_Q8VEK9 [cytoplasm] -> Cystyl-Aspartyl-Phenylalanine [extracellular] + H+ [extracellular]
   Genes: Slc15a2

3739. Transport of CysCys, Extracellular
   Cystyl-Cysteine [extracellular] + H+ [extracellular] + 2.35179 prot_Q14BA3 [cytoplasm] -> Cystyl-Cysteine [cytoplasm] + H+ [cytoplasm]
   Genes: Slc15a1

3740. Transport of CysCys, Extracellular (reversible)
   Cystyl-Cysteine [cytoplasm] + H+ [cytoplasm] + 2.35179 prot_Q14BA3 [cytoplasm] -> Cystyl-Cysteine [extracellular] + H+ [extracellular]
   Genes: Slc15a1

3741. Transport of CysCys, Extracellular
   Cystyl-Cysteine [extracellular] + H+ [extracellular] + 0.812818 prot_Q8VEK9 [cytoplasm] -> Cystyl-Cysteine [cytoplasm] + H+ [cytoplasm]
   Genes: Slc15a2

3742. Transport of CysCys, Extracellular (reversible)
   Cystyl-Cysteine [cytoplasm] + H+ [cytoplasm] + 0.812818 prot_Q8VEK9 [cytoplasm] -> Cystyl-Cysteine [extracellular] + H+ [extracellular]
   Genes: Slc15a2

3743. Transport of CysGlnMet, Extracellular
   Cystyl-Glutaminyl-Methionine [extracellular] + H+ [extracellular] + 2.35179 prot_Q14BA3 [cytoplasm] -> Cystyl-Glutaminyl-Methionine [cytoplasm] + H+ [cytoplasm]
   Genes: Slc15a1

3744. Transport of CysGlnMet, Extracellular (reversible)
   Cystyl-Glutaminyl-Methionine [cytoplasm] + H+ [cytoplasm] + 2.35179 prot_Q14BA3 [cytoplasm] -> Cystyl-Glutaminyl-Methionine [extracellular] + H+ [extracellular]
   Genes: Slc15a1

3745. Transport of CysGlnMet, Extracellular
   Cystyl-Glutaminyl-Methionine [extracellular] + H+ [extracellular] + 0.812818 prot_Q8VEK9 [cytoplasm] -> Cystyl-Glutaminyl-Methionine [cytoplasm] + H+ [cytoplasm]
   Genes: Slc15a2

3746. Transport of CysGlnMet, Extracellular (reversible)
   Cystyl-Glutaminyl-Methionine [cytoplasm] + H+ [cytoplasm] + 0.812818 prot_Q8VEK9 [cytoplasm] -> Cystyl-Glutaminyl-Methionine [extracellular] + H+ [extracellular]
   Genes: Slc15a2

3747. Transport of CysGluHis, Extracellular
   Cystyl-Glutamyl-Histidine [extracellular] + H+ [extracellular] + 2.35179 prot_Q14BA3 [cytoplasm] -> Cystyl-Glutamyl-Histidine [cytoplasm] + H+ [cytoplasm]
   Genes: Slc15a1

3748. Transport of CysGluHis, Extracellular (reversible)
   Cystyl-Glutamyl-Histidine [cytoplasm] + H+ [cytoplasm] + 2.35179 prot_Q14BA3 [cytoplasm] -> Cystyl-Glutamyl-Histidine [extracellular] + H+ [extracellular]
   Genes: Slc15a1

3749. Transport of CysGluHis, Extracellular
   Cystyl-Glutamyl-Histidine [extracellular] + H+ [extracellular] + 0.812818 prot_Q8VEK9 [cytoplasm] -> Cystyl-Glutamyl-Histidine [cytoplasm] + H+ [cytoplasm]
   Genes: Slc15a2

3750. Transport of CysGluHis, Extracellular (reversible)
   Cystyl-Glutamyl-Histidine [cytoplasm] + H+ [cytoplasm] + 0.812818 prot_Q8VEK9 [cytoplasm] -> Cystyl-Glutamyl-Histidine [extracellular] + H+ [extracellular]
   Genes: Slc15a2

3751. Transport of CysGluTrp, Extracellular
   Cystyl-Glutamyl-Tryptophan [extracellular] + H+ [extracellular] + 2.35179 prot_Q14BA3 [cytoplasm] -> Cystyl-Glutamyl-Tryptophan [cytoplasm] + H+ [cytoplasm]
   Genes: Slc15a1

3752. Transport of CysGluTrp, Extracellular (reversible)
   Cystyl-Glutamyl-Tryptophan [cytoplasm] + H+ [cytoplasm] + 2.35179 prot_Q14BA3 [cytoplasm] -> Cystyl-Glutamyl-Tryptophan [extracellular] + H+ [extracellular]
   Genes: Slc15a1

3753. Transport of CysGluTrp, Extracellular
   Cystyl-Glutamyl-Tryptophan [extracellular] + H+ [extracellular] + 0.812818 prot_Q8VEK9 [cytoplasm] -> Cystyl-Glutamyl-Tryptophan [cytoplasm] + H+ [cytoplasm]
   Genes: Slc15a2

3754. Transport of CysGluTrp, Extracellular (reversible)
   Cystyl-Glutamyl-Tryptophan [cytoplasm] + H+ [cytoplasm] + 0.812818 prot_Q8VEK9 [cytoplasm] -> Cystyl-Glutamyl-Tryptophan [extracellular] + H+ [extracellular]
   Genes: Slc15a2

3755. Transport of CysLeuThr, Extracellular
   Cystyl-Leucyl-Threonine [extracellular] + H+ [extracellular] + 2.35179 prot_Q14BA3 [cytoplasm] -> Cystyl-Leucyl-Threonine [cytoplasm] + H+ [cytoplasm]
   Genes: Slc15a1

3756. Transport of CysLeuThr, Extracellular (reversible)
   Cystyl-Leucyl-Threonine [cytoplasm] + H+ [cytoplasm] + 2.35179 prot_Q14BA3 [cytoplasm] -> Cystyl-Leucyl-Threonine [extracellular] + H+ [extracellular]
   Genes: Slc15a1

3757. Transport of CysLeuThr, Extracellular
   Cystyl-Leucyl-Threonine [extracellular] + H+ [extracellular] + 0.812818 prot_Q8VEK9 [cytoplasm] -> Cystyl-Leucyl-Threonine [cytoplasm] + H+ [cytoplasm]
   Genes: Slc15a2

3758. Transport of CysLeuThr, Extracellular (reversible)
   Cystyl-Leucyl-Threonine [cytoplasm] + H+ [cytoplasm] + 0.812818 prot_Q8VEK9 [cytoplasm] -> Cystyl-Leucyl-Threonine [extracellular] + H+ [extracellular]
   Genes: Slc15a2

3759. Transport of CysSerMet, Extracellular
   Cystyl-Seryl-Methionine [extracellular] + H+ [extracellular] + 2.35179 prot_Q14BA3 [cytoplasm] -> Cystyl-Seryl-Methionine [cytoplasm] + H+ [cytoplasm]
   Genes: Slc15a1

3760. Transport of CysSerMet, Extracellular (reversible)
   Cystyl-Seryl-Methionine [cytoplasm] + H+ [cytoplasm] + 2.35179 prot_Q14BA3 [cytoplasm] -> Cystyl-Seryl-Methionine [extracellular] + H+ [extracellular]
   Genes: Slc15a1

3761. Transport of CysSerMet, Extracellular
   Cystyl-Seryl-Methionine [extracellular] + H+ [extracellular] + 0.812818 prot_Q8VEK9 [cytoplasm] -> Cystyl-Seryl-Methionine [cytoplasm] + H+ [cytoplasm]
   Genes: Slc15a2

3762. Transport of CysSerMet, Extracellular (reversible)
   Cystyl-Seryl-Methionine [cytoplasm] + H+ [cytoplasm] + 0.812818 prot_Q8VEK9 [cytoplasm] -> Cystyl-Seryl-Methionine [extracellular] + H+ [extracellular]
   Genes: Slc15a2

3763. Transport of CystyrAsn, Extracellular
   Cystyl-Tyrosyl-Asparagine [extracellular] + H+ [extracellular] + 2.35179 prot_Q14BA3 [cytoplasm] -> Cystyl-Tyrosyl-Asparagine [cytoplasm] + H+ [cytoplasm]
   Genes: Slc15a1

3764. Transport of CystyrAsn, Extracellular (reversible)
   Cystyl-Tyrosyl-Asparagine [cytoplasm] + H+ [cytoplasm] + 2.35179 prot_Q14BA3 [cytoplasm] -> Cystyl-Tyrosyl-Asparagine [extracellular] + H+ [extracellular]
   Genes: Slc15a1

3765. Transport of CystyrAsn, Extracellular
   Cystyl-Tyrosyl-Asparagine [extracellular] + H+ [extracellular] + 0.812818 prot_Q8VEK9 [cytoplasm] -> Cystyl-Tyrosyl-Asparagine [cytoplasm] + H+ [cytoplasm]
   Genes: Slc15a2

Subsystem: Transport, extracellular